Metabolic pathways - Phascolarctobacterium faecium (part 2 of 5)
KEGG pathway pfac01100
Organism: Phascolarctobacterium faecium (Prokaryotes > Bacteria > other Bacillota > Phascolarctobacterium)
Derived from the reference map by orthology, which does not show that the pathway is active here.

## Coenzyme A biosynthesis, pantothenate => CoA (module M00120, complete in this genome)
2. D-4'-Phosphopantothenate <=> (R)-4'-Phosphopantothenoyl-L-cysteine. CTP + D-4'-Phosphopantothenate + L-Cysteine <=> CMP + Diphosphate + (R)-4'-Phosphopantothenoyl-L-cysteine (R04231, EC 6.3.2.5). Catalysed by phosphopantothenoylcysteine decarboxylase / phosphopantothenate---cysteine ligase: coaBC (PFJ30894_01584).
3. (R)-4'-Phosphopantothenoyl-L-cysteine <=> Pantetheine 4'-phosphate. (R)-4'-Phosphopantothenoyl-L-cysteine <=> Pantetheine 4'-phosphate + CO2 (R03269, EC 4.1.1.36). Catalysed by phosphopantothenoylcysteine decarboxylase / phosphopantothenate---cysteine ligase: coaBC.
4. Pantetheine 4'-phosphate <=> Dephospho-CoA. ATP + Pantetheine 4'-phosphate <=> Diphosphate + Dephospho-CoA (R03035, EC 2.7.7.3). Catalysed by pantetheine-phosphate adenylyltransferase: coaD (PFJ30894_01257).
5. Dephospho-CoA <=> CoA. ATP + Dephospho-CoA <=> ADP + CoA (R00130, EC 2.7.1.24). Catalysed by dephospho-CoA kinase: coaE (PFJ30894_02292).

## Adenine ribonucleotide biosynthesis, IMP => ADP,ATP (module M00049, complete in this genome)
1. IMP <=> N6-(1,2-Dicarboxyethyl)-AMP. GTP + IMP + L-Aspartate <=> GDP + Orthophosphate + N6-(1,2-Dicarboxyethyl)-AMP (R01135, EC 6.3.4.4). Catalysed by adenylosuccinate synthase: purA (PFJ30894_00309).
2. N6-(1,2-Dicarboxyethyl)-AMP <=> AMP. N6-(1,2-Dicarboxyethyl)-AMP <=> Fumarate + AMP (R01083, EC 4.3.2.2). Catalysed by adenylosuccinate lyase: purB (PFJ30894_00310).
3. AMP <=> ADP. ATP + AMP <=> 2 ADP (R00127, EC 2.7.4.3). Catalysed by adenylate kinase: adk (PFJ30894_01100).
4. ADP <=> ATP. ATP + NDP <=> ADP + Nucleoside triphosphate (R00331, EC 2.7.4.6). Catalysed by nucleoside-diphosphate kinase: ndk.

## CMP-KDO biosynthesis, ribulose-5P => CMP-KDO (module M00063, complete in this genome)
1. D-Ribulose 5-phosphate <=> D-Arabinose 5-phosphate. D-Arabinose 5-phosphate <=> D-Ribulose 5-phosphate (R01530, EC 5.3.1.13). Catalysed by arabinose-5-phosphate isomerase: kdsD (PFJ30894_00854).
2. D-Arabinose 5-phosphate <=> 3-Deoxy-D-manno-octulosonate 8-phosphate. 3-Deoxy-D-manno-octulosonate 8-phosphate + Orthophosphate <=> Phosphoenolpyruvate + D-Arabinose 5-phosphate + H2O (R03254, EC 2.5.1.55). Catalysed by 2-dehydro-3-deoxyphosphooctonate aldolase (KDO 8-P synthase): kdsA (PFJ30894_00853).
3. 3-Deoxy-D-manno-octulosonate 8-phosphate <=> 3-Deoxy-D-manno-octulosonate. 3-Deoxy-D-manno-octulosonate 8-phosphate + H2O <=> 3-Deoxy-D-manno-octulosonate + Orthophosphate (R03350, EC 3.1.3.45). Catalysed by 3-deoxy-D-manno-octulosonate 8-phosphate phosphatase (KDO 8-P phosphatase): kdsC (PFJ30894_00855).
4. 3-Deoxy-D-manno-octulosonate <=> CMP-3-deoxy-D-manno-octulosonate. CTP + 3-Deoxy-D-manno-octulosonate <=> Diphosphate + CMP-3-deoxy-D-manno-octulosonate (R03351, EC 2.7.7.38). Catalysed by 3-deoxy-manno-octulosonate cytidylyltransferase (CMP-KDO synthetase): kdsB (PFJ30894_00852).

## C1-unit interconversion, prokaryotes (module M00140, complete in this genome)
1. Tetrahydrofolate <=> 5,10-Methylenetetrahydrofolate. 5,10-Methylenetetrahydrofolate + Glycine + H2O <=> Tetrahydrofolate + L-Serine (R00945, EC 2.1.2.1). Catalysed by glycine hydroxymethyltransferase: glyA (PFJ30894_00811).
2. 5,10-Methylenetetrahydrofolate <=> 5,10-Methenyltetrahydrofolate. 5,10-Methylenetetrahydrofolate + NADP+ <=> 5,10-Methenyltetrahydrofolate + NADPH (R01220, EC 1.5.1.5). Catalysed by methylenetetrahydrofolate dehydrogenase (NADP+) / methenyltetrahydrofolate cyclohydrolase: folD (PFJ30894_00236).
3. 5,10-Methenyltetrahydrofolate <=> 10-Formyltetrahydrofolate. 5,10-Methenyltetrahydrofolate + H2O <=> 10-Formyltetrahydrofolate + H+ (R01655, EC 3.5.4.9). Catalysed by methylenetetrahydrofolate dehydrogenase (NADP+) / methenyltetrahydrofolate cyclohydrolase: folD; methenyltetrahydrofolate cyclohydrolase: fchA (PFJ30894_00864).
4. 10-Formyltetrahydrofolate <=> Tetrahydrofolate. Tetrahydrofolate + Formate + ATP <=> ADP + Orthophosphate + 10-Formyltetrahydrofolate (R00943, EC 6.3.4.3). Catalysed by formate--tetrahydrofolate ligase: fhs (PFJ30894_00237).

## Leucine biosynthesis, 2-oxoisovalerate => 2-oxoisocaproate (module M00432, complete in this genome)
1. 3-Methyl-2-oxobutanoic acid + Acetyl-CoA <=> alpha-Isopropylmalate. alpha-Isopropylmalate + CoA <=> Acetyl-CoA + 3-Methyl-2-oxobutanoic acid + H2O (R01213, EC 2.3.3.13). Catalysed by 2-isopropylmalate synthase: leuA (PFJ30894_01116).
2. alpha-Isopropylmalate => (2R,3S)-3-Isopropylmalate. alpha-Isopropylmalate <=> 2-Isopropylmaleate + H2O (R03968, EC 4.2.1.33). Catalysed by 3-isopropylmalate/(R)-2-methylmalate dehydratase large subunit: dmdA_1 (PFJ30894_00991), dmdA_2 (PFJ30894_01308); 3-isopropylmalate/(R)-2-methylmalate dehydratase small subunit: DmdB_1 (PFJ30894_00992), DmdB_2 (PFJ30894_01309). Then: (2R,3S)-3-Isopropylmalate <=> 2-Isopropylmaleate + H2O (R04001, EC 4.2.1.33). Catalysed by 3-isopropylmalate/(R)-2-methylmalate dehydratase large subunit: dmdA_1, dmdA_2; 3-isopropylmalate/(R)-2-methylmalate dehydratase small subunit: DmdB_1, DmdB_2.
3. (2R,3S)-3-Isopropylmalate <=> 4-Methyl-2-oxopentanoate. (2R,3S)-3-Isopropylmalate + NAD+ <=> (2S)-2-Isopropyl-3-oxosuccinate + NADH + H+ (R04426, EC 1.1.1.85). Catalysed by 3-isopropylmalate dehydrogenase: leuB (PFJ30894_00993). Then: 4-Methyl-2-oxopentanoate + CO2 <=> (2S)-2-Isopropyl-3-oxosuccinate (R01652). Non-enzymatic.

## Thiamine salvage pathway, HMP/HET => TMP (module M00899, complete in this genome)
1. 5-(2-Hydroxyethyl)-4-methylthiazole <=> 4-Methyl-5-(2-phosphooxyethyl)thiazole. ATP + 5-(2-Hydroxyethyl)-4-methylthiazole <=> ADP + 4-Methyl-5-(2-phosphooxyethyl)thiazole (R04448, EC 2.7.1.50). Catalysed by hydroxyethylthiazole kinase: thiM (PFJ30894_01489).
2. New starting compound: 4-Amino-5-hydroxymethyl-2-methylpyrimidine <=> 4-Amino-2-methyl-5-(phosphooxymethyl)pyrimidine. ATP + 4-Amino-5-hydroxymethyl-2-methylpyrimidine <=> ADP + 4-Amino-2-methyl-5-(phosphooxymethyl)pyrimidine (R03471, EC 2.7.1.49). Catalysed by hydroxymethylpyrimidine/phosphomethylpyrimidine kinase: thiD (PFJ30894_01488).
3. 4-Amino-2-methyl-5-(phosphooxymethyl)pyrimidine <=> 4-Amino-5-hydroxymethyl-2-methylpyrimidine diphosphate. ATP + 4-Amino-2-methyl-5-(phosphooxymethyl)pyrimidine <=> ADP + 4-Amino-5-hydroxymethyl-2-methylpyrimidine diphosphate (R04509, EC 2.7.4.7). Catalysed by hydroxymethylpyrimidine/phosphomethylpyrimidine kinase: thiD.
4. 4-Amino-5-hydroxymethyl-2-methylpyrimidine diphosphate + 4-Methyl-5-(2-phosphooxyethyl)thiazole <=> Thiamin monophosphate. 4-Amino-5-hydroxymethyl-2-methylpyrimidine diphosphate + 4-Methyl-5-(2-phosphooxyethyl)thiazole <=> Diphosphate + Thiamin monophosphate (R03223, EC 2.5.1.3). Catalysed by thiamine-phosphate pyrophosphorylase: tenI (PFJ30894_00307), thiE (PFJ30894_01490).

## Phenylalanine biosynthesis, chorismate => phenylpyruvate => phenylalanine (module M00024, complete in this genome)
1. Chorismate <=> Prephenate (R01715, EC 5.4.99.5). Catalysed by chorismate mutase: PFJ30894_01647; chorismate mutase / prephenate dehydratase: pheA (PFJ30894_00976).
2. Prephenate <=> Phenylpyruvate. Prephenate <=> Phenylpyruvate + H2O + CO2 (R01373, EC 4.2.1.51, 4.2.1.91). Catalysed by cyclohexadienyl dehydratase: pheC (PFJ30894_02033); chorismate mutase / prephenate dehydratase: pheA.
3. Phenylpyruvate <=> L-Phenylalanine. L-Phenylalanine + 2-Oxoglutarate <=> Phenylpyruvate + L-Glutamate (R00694, EC 2.6.1.1, 2.6.1.57, 2.6.1.9). Catalysed by aspartate aminotransferase: aspC_1 (PFJ30894_01276), PFJ30894_01510; histidinol-phosphate aminotransferase: hisC2; aromatic-amino-acid transaminase: aspC_2 (PFJ30894_01839).

## Tyrosine biosynthesis, chorismate => HPP => tyrosine (module M00025, complete in this genome)
1. Chorismate <=> Prephenate. Reaction R01715 (PFJ30894_01647, pheA), as in step 1 of module M00024.
2. Prephenate <=> 3-(4-Hydroxyphenyl)pyruvate. Prephenate + NAD+ <=> 3-(4-Hydroxyphenyl)pyruvate + CO2 + NADH + H+ (R01728, EC 1.3.1.12). Catalysed by prephenate dehydrogenase: tyrA (PFJ30894_00972).
3. 3-(4-Hydroxyphenyl)pyruvate <=> L-Tyrosine. L-Tyrosine + 2-Oxoglutarate <=> 3-(4-Hydroxyphenyl)pyruvate + L-Glutamate (R00734, EC 2.6.1.1, 2.6.1.57, 2.6.1.9). Catalysed by aspartate aminotransferase: aspC_1, PFJ30894_01510; histidinol-phosphate aminotransferase: hisC2; aromatic-amino-acid transaminase: aspC_2.

## C10-C20 isoprenoid biosynthesis, bacteria (module M00364, complete in this genome)
1. Dimethylallyl diphosphate + Isopentenyl diphosphate <=> Geranyl diphosphate. Dimethylallyl diphosphate + Isopentenyl diphosphate <=> Diphosphate + Geranyl diphosphate (R01658, EC 2.5.1.1). Catalysed by geranylgeranyl diphosphate synthase, type II: PFJ30894_01475.
2. Geranyl diphosphate + Isopentenyl diphosphate <=> trans,trans-Farnesyl diphosphate. Geranyl diphosphate + Isopentenyl diphosphate <=> Diphosphate + trans,trans-Farnesyl diphosphate (R02003, EC 2.5.1.10). Catalysed by geranylgeranyl diphosphate synthase, type II: PFJ30894_01475.
3. trans,trans-Farnesyl diphosphate + Isopentenyl diphosphate <=> Geranylgeranyl diphosphate. trans,trans-Farnesyl diphosphate + Isopentenyl diphosphate <=> Diphosphate + Geranylgeranyl diphosphate (R02061, EC 2.5.1.29). Catalysed by geranylgeranyl diphosphate synthase, type II: PFJ30894_01475.

## Proline biosynthesis, glutamate => proline (module M00015, complete in this genome)
1. L-Glutamate <=> L-Glutamyl 5-phosphate. ATP + L-Glutamate <=> ADP + L-Glutamyl 5-phosphate (R00239, EC 2.7.2.11). Catalysed by glutamate 5-kinase: proB (PFJ30894_00950).
2. L-Glutamyl 5-phosphate <=> L-Glutamate 5-semialdehyde. L-Glutamate 5-semialdehyde + Orthophosphate + NADP+ <=> L-Glutamyl 5-phosphate + NADPH + H+ (R03313, EC 1.2.1.41). Catalysed by glutamate-5-semialdehyde dehydrogenase: proA_1 (PFJ30894_00951).
3. L-Glutamate 5-semialdehyde <=> (S)-1-Pyrroline-5-carboxylate. L-Glutamate 5-semialdehyde <=> (S)-1-Pyrroline-5-carboxylate + H2O (R03314). Non-enzymatic.
4. (S)-1-Pyrroline-5-carboxylate <=> L-Proline. L-Proline + NADP+ <=> (S)-1-Pyrroline-5-carboxylate + NADPH + H+ (R01251, EC 1.5.1.2). Catalysed by pyrroline-5-carboxylate reductase: proC (PFJ30894_01422).

## Phosphatidylethanolamine (PE) biosynthesis, PA => PS => PE (module M00093, complete in this genome)
1. Phosphatidate <=> CDP-diacylglycerol. CTP + Phosphatidate <=> Diphosphate + CDP-diacylglycerol (R01799, EC 2.7.7.41). Catalysed by phosphatidate cytidylyltransferase: cdsA (PFJ30894_01557).
2. CDP-diacylglycerol <=> Phosphatidylserine. CDP-diacylglycerol + L-Serine <=> CMP + Phosphatidylserine (R01800, EC 2.7.8.8). Catalysed by CDP-diacylglycerol---serine O-phosphatidyltransferase: PFJ30894_01657.
3. Phosphatidylserine <=> Phosphatidylethanolamine. Phosphatidylserine <=> Phosphatidylethanolamine + CO2 (R02055, EC 4.1.1.65). Catalysed by phosphatidylserine decarboxylase: PFJ30894_01656.

## Arginine biosynthesis, ornithine => arginine (module M00844, complete in this genome)
1. Carbamoyl phosphate + L-Ornithine <=> L-Citrulline. Carbamoyl phosphate + L-Ornithine <=> Orthophosphate + L-Citrulline (R01398, EC 2.1.3.3). Catalysed by ornithine carbamoyltransferase: argF (PFJ30894_02122).
2. L-Citrulline + L-Aspartate <=> N-(L-Arginino)succinate. ATP + L-Citrulline + L-Aspartate <=> AMP + Diphosphate + N-(L-Arginino)succinate (R01954, EC 6.3.4.5). Catalysed by argininosuccinate synthase: argG (PFJ30894_02121).
3. N-(L-Arginino)succinate <=> L-Arginine + Fumarate. N-(L-Arginino)succinate <=> Fumarate + L-Arginine (R01086, EC 4.3.2.1). Catalysed by argininosuccinate lyase: argH1 (PFJ30894_02120).

## GDP-Man biosynthesis, Fru-6P => GDP-Man (module M01000, complete in this genome)
1. D-Fructose 6-phosphate <=> D-Mannose 6-phosphate. D-Mannose 6-phosphate <=> D-Fructose 6-phosphate (R00772, EC 5.3.1.8). Catalysed by mannose-6-phosphate isomerase: gmuF (PFJ30894_01729).
2. D-Mannose 6-phosphate <=> D-Mannose 1-phosphate (R01818, EC 5.4.2.8). Catalysed by phosphomannomutase: algC (PFJ30894_02341).
3. D-Mannose 1-phosphate <=> GDP-mannose. GTP + D-Mannose 1-phosphate <=> Diphosphate + GDP-mannose (R00885, EC 2.7.7.13). Catalysed by mannose-1-phosphate guanylyltransferase: algA (PFJ30894_01730).

## Cysteine biosynthesis, serine => cysteine (module M00021, complete in this genome)
1. L-Serine <=> O-Acetyl-L-serine. L-Serine + Acetyl-CoA <=> O-Acetyl-L-serine + CoA (R00586, EC 2.3.1.30). Catalysed by serine O-acetyltransferase: cysE (PFJ30894_00014).
2. O-Acetyl-L-serine + Hydrogen sulfide <=> L-Cysteine. O-Acetyl-L-serine + Hydrogen sulfide <=> L-Cysteine + Acetate (R00897, EC 2.5.1.47). Catalysed by cysteine synthase: cysK1 (PFJ30894_00345).

## Phosphate acetyltransferase-acetate kinase pathway, acetyl-CoA => acetate (module M00579, complete in this genome)
1. Acetyl-CoA <=> Acetyl phosphate. Acetyl-CoA + Orthophosphate <=> CoA + Acetyl phosphate (R00230, EC 2.3.1.8). Catalysed by putative phosphotransacetylase: pduL (PFJ30894_01667).
2. Acetyl phosphate <=> Acetate. ATP + Acetate <=> ADP + Acetyl phosphate (R00315, EC 2.7.2.1). Catalysed by acetate kinase: ackA_1 (PFJ30894_01260), ackA_2 (PFJ30894_02310).

## GDP-L-Fuc biosynthesis, GDP-Man => GDP-L-Fuc (module M01016, complete in this genome)
1. GDP-mannose <=> GDP-4-dehydro-6-deoxy-D-mannose. GDP-mannose <=> GDP-4-dehydro-6-deoxy-D-mannose + H2O (R00888, EC 4.2.1.47). Catalysed by GDPmannose 4,6-dehydratase: gmd (PFJ30894_01736).
2. GDP-4-dehydro-6-deoxy-D-mannose <=> GDP-L-fucose. GDP-L-fucose + NADP+ <=> GDP-4-dehydro-6-deoxy-D-mannose + NADPH + H+ (R05692, EC 1.1.1.271). Catalysed by GDP-L-fucose synthase: fcl (PFJ30894_01732).

## Cobalamin biosynthesis, anaerobic, uroporphyrinogen III => sirohydrochlorin => cobyrinate a,c-diamide (module M00924, partly present)
1. Uroporphyrinogen III <=> Precorrin 2. 2 S-Adenosyl-L-methionine + Uroporphyrinogen III <=> 2 S-Adenosyl-L-homocysteine + Precorrin 2 (R03194, EC 2.1.1.107). Catalysed by uroporphyrinogen III methyltransferase / synthase: nasF (PFJ30894_00526).
2. Precorrin 2 <=> Sirohydrochlorin. Precorrin 2 + NAD+ <=> Sirohydrochlorin + NADH + H+ (R03947, EC 1.3.1.76). Catalysed by precorrin-2 dehydrogenase: sirC (PFJ30894_00529).
3. Sirohydrochlorin <=> Cobalt-sirohydrochlorin. Sirohydrochlorin + Cobalt ion <=> Cobalt-sirohydrochlorin + 2 H+ (R05807, EC 4.99.1.3). Catalysed by sirohydrochlorin cobaltochelatase: cbiK (PFJ30894_00513).
4. Cobalt-sirohydrochlorin <=> Cobalt-factor III. Cobalt-sirohydrochlorin + S-Adenosyl-L-methionine <=> Cobalt-factor III + S-Adenosyl-L-homocysteine (R05808, EC 2.1.1.151). Catalysed by precorrin-2/cobalt-factor-2 C20-methyltransferase: cbiL (PFJ30894_01760).
5. Cobalt-factor III <=> Cobalt-precorrin 4. S-Adenosyl-L-methionine + Cobalt-factor III + Reduced acceptor <=> S-Adenosyl-L-homocysteine + Cobalt-precorrin 4 + Acceptor (R11580, EC 2.1.1.272). Catalysed by precorrin-3B C17-methyltransferase / cobalt-factor III methyltransferase: cbiH (PFJ30894_01757).
6. Cobalt-precorrin 4 <=> Cobalt-precorrin 5A. Cobalt-precorrin 4 + S-Adenosyl-L-methionine <=> Cobalt-precorrin 5A + S-Adenosyl-L-homocysteine (R05810, EC 2.1.1.271). Catalysed by precorrin-4/cobalt-precorrin-4 C11-methyltransferase: cbiF (PFJ30894_01759).
7. Cobalt-precorrin 5A <=> Cobalt-precorrin 5B. Cobalt-precorrin 5A + H2O <=> Cobalt-precorrin 5B + Acetaldehyde (R07772, EC 3.7.1.12). Catalysed by cobalt-precorrin 5A hydrolase: PFJ30894_01758.
8. Cobalt-precorrin 5B <=> Cobalt-precorrin 6. Cobalt-precorrin 5B + S-Adenosyl-L-methionine <=> Cobalt-precorrin 6 + S-Adenosyl-L-homocysteine (R07773, EC 2.1.1.195). Catalysed by cobalt-precorrin-5B (C1)-methyltransferase: PFJ30894_01761.
9. Cobalt-precorrin 6 <=> Cobalt-dihydro-precorrin 6. Cobalt-precorrin 6 + NADH + H+ <=> Cobalt-dihydro-precorrin 6 + NAD+ (R05812, EC 1.3.1.106). Catalysed by precorrin-6A/cobalt-precorrin-6A reductase: cobK (PFJ30894_01756).
10. Cobalt-dihydro-precorrin 6 <=> Cobalt-precorrin 7. Cobalt-dihydro-precorrin 6 + S-Adenosyl-L-methionine <=> Cobalt-precorrin 7 + S-Adenosyl-L-homocysteine + CO2 (R07774, EC 2.1.1.196). Catalysed by precorrin-6B C5,15-methyltransferase / cobalt-precorrin-6B C5,C15-methyltransferase: cbiT (PFJ30894_01755).
11. Cobalt-precorrin 7 <=> Cobalt-precorrin 8. Cobalt-precorrin 7 + S-Adenosyl-L-methionine <=> Cobalt-precorrin 8 + S-Adenosyl-L-homocysteine (R07775, EC 2.1.1.289). Catalysed by precorrin-6B C5,15-methyltransferase / cobalt-precorrin-6B C5,C15-methyltransferase: cbiT.
12. Cobalt-precorrin 8 <=> Cobyrinate (R05814, EC 5.4.99.60). Catalysed by precorrin-8X/cobalt-precorrin-8 methylmutase: cbiC (PFJ30894_01748).
13. Cobyrinate <=> Cob(II)yrinate a,c diamide. Cobyrinate + 2 L-Glutamine + 2 ATP + 2 H2O <=> Cob(II)yrinate a,c diamide + 2 L-Glutamate + 2 ADP + 2 Orthophosphate (R05815, EC 6.3.5.11). Catalysed by cobyrinic acid a,c-diamide synthase: cobB (PFJ30894_01754).

## Reductive pentose phosphate cycle (Calvin cycle) (module M00165, partly present)
1. CO2 + D-Ribulose 1,5-bisphosphate <=> 3-Phospho-D-glycerate. Reaction R00024. No gene is listed for this step.
2. 3-Phospho-D-glycerate <=> 3-Phospho-D-glyceroyl phosphate. Reaction R01512 (pgk_tpi), as in step 3 of module M00002.
3. 3-Phospho-D-glyceroyl phosphate <=> D-Glyceraldehyde 3-phosphate. Reaction R01061 (gap), as in step 2 of module M00002.
4. D-Glyceraldehyde 3-phosphate <=> Glycerone phosphate. Reaction R01015 (pgk_tpi), as in step 1 of module M00002.
5. D-Glyceraldehyde 3-phosphate + Glycerone phosphate <=> D-Fructose 1,6-bisphosphate. D-Fructose 1,6-bisphosphate <=> Glycerone phosphate + D-Glyceraldehyde 3-phosphate (R01068, EC 4.1.2.13). Catalysed by fructose-bisphosphate aldolase, class II: fba (PFJ30894_01796).
6. D-Fructose 1,6-bisphosphate <=> D-Fructose 6-phosphate. D-Fructose 1,6-bisphosphate + H2O <=> D-Fructose 6-phosphate + Orthophosphate (R00762, EC 3.1.3.11). Catalysed by fructose-1,6-bisphosphatase II: glpX (PFJ30894_00001).
7. D-Fructose 6-phosphate + D-Glyceraldehyde 3-phosphate <=> D-Erythrose 4-phosphate + D-Xylulose 5-phosphate. Reaction R01067 (tkt_1, tkt_2, dxs_2), as in step 1 of module M00007.
8. D-Erythrose 4-phosphate + Glycerone phosphate <=> Sedoheptulose 1,7-bisphosphate. Sedoheptulose 1,7-bisphosphate <=> Glycerone phosphate + D-Erythrose 4-phosphate (R01829, EC 4.1.2.13). Catalysed by fructose-bisphosphate aldolase, class II: fba.
9. From the product of step 7: D-Erythrose 4-phosphate + D-Fructose 6-phosphate <=> Sedoheptulose 7-phosphate + D-Glyceraldehyde 3-phosphate. Reaction R08575 (tal), as in step 2 of module M00007.
10. From the product of step 8: Sedoheptulose 1,7-bisphosphate <=> Sedoheptulose 7-phosphate. Reaction R01845. No gene is listed for this step.
11. Sedoheptulose 7-phosphate + D-Glyceraldehyde 3-phosphate <=> D-Ribose 5-phosphate + D-Xylulose 5-phosphate. Reaction R01641 (tkt_1, tkt_2, dxs_2), as in step 3 of module M00007.
12. D-Ribose 5-phosphate <=> D-Ribulose 5-phosphate. Reaction R01056 (rpiB), as in step 5 of module M00007.
13. From the product of step 11: D-Xylulose 5-phosphate <=> D-Ribulose 5-phosphate. Reaction R01529 (rpe), as in step 4 of module M00007.
14. D-Ribulose 5-phosphate <=> D-Ribulose 1,5-bisphosphate. Reaction R01523. No gene is listed for this step.

## De novo purine biosynthesis, PRPP + glutamine => IMP (module M00048, partly present)
1. 5-Phospho-alpha-D-ribose 1-diphosphate + L-Glutamine <=> 5-Phosphoribosylamine. 5-Phosphoribosylamine + Diphosphate + L-Glutamate <=> L-Glutamine + 5-Phospho-alpha-D-ribose 1-diphosphate + H2O (R01072, EC 2.4.2.14). Catalysed by amidophosphoribosyltransferase: purF (PFJ30894_01056).
2. 5-Phosphoribosylamine <=> 5'-Phosphoribosylglycinamide. ATP + 5-Phosphoribosylamine + Glycine <=> ADP + Orthophosphate + 5'-Phosphoribosylglycinamide (R04144, EC 6.3.4.13). Catalysed by phosphoribosylamine---glycine ligase: purD (PFJ30894_01060).
3. 5'-Phosphoribosylglycinamide <=> 5'-Phosphoribosyl-N-formylglycinamide. 10-Formyltetrahydrofolate + 5'-Phosphoribosylglycinamide <=> Tetrahydrofolate + 5'-Phosphoribosyl-N-formylglycinamide (R04325, EC 2.1.2.2). Catalysed by phosphoribosylglycinamide formyltransferase 1: purN (PFJ30894_01058).
4. 5'-Phosphoribosyl-N-formylglycinamide <=> 2-(Formamido)-N1-(5'-phosphoribosyl)acetamidine. ATP + 5'-Phosphoribosyl-N-formylglycinamide + L-Glutamine + H2O <=> ADP + Orthophosphate + 2-(Formamido)-N1-(5'-phosphoribosyl)acetamidine + L-Glutamate (R04463, EC 6.3.5.3). Catalysed by phosphoribosylformylglycinamidine synthase: purL (PFJ30894_01704).
5. 2-(Formamido)-N1-(5'-phosphoribosyl)acetamidine <=> Aminoimidazole ribotide. ATP + 2-(Formamido)-N1-(5'-phosphoribosyl)acetamidine <=> ADP + Orthophosphate + Aminoimidazole ribotide (R04208, EC 6.3.3.1). Catalysed by phosphoribosylformylglycinamidine cyclo-ligase: purM (PFJ30894_01057).
6. Aminoimidazole ribotide <=> 5-Carboxyamino-1-(5-phospho-D-ribosyl)imidazole. Reaction R07404. No gene is listed for this step.
7. 5-Carboxyamino-1-(5-phospho-D-ribosyl)imidazole <=> 1-(5-Phospho-D-ribosyl)-5-amino-4-imidazolecarboxylate (R07405, EC 5.4.99.18). Catalysed by 5-(carboxyamino)imidazole ribonucleotide mutase: purE (PFJ30894_01055).
8. 1-(5-Phospho-D-ribosyl)-5-amino-4-imidazolecarboxylate <=> 1-(5'-Phosphoribosyl)-5-amino-4-(N-succinocarboxamide)-imidazole. ATP + 1-(5-Phospho-D-ribosyl)-5-amino-4-imidazolecarboxylate + L-Aspartate <=> ADP + Orthophosphate + 1-(5'-Phosphoribosyl)-5-amino-4-(N-succinocarboxamide)-imidazole (R04591, EC 6.3.2.6). Catalysed by phosphoribosylaminoimidazole-succinocarboxamide synthase: purC_1 (PFJ30894_00279), purC_2 (PFJ30894_00576).
9. 1-(5'-Phosphoribosyl)-5-amino-4-(N-succinocarboxamide)-imidazole <=> 1-(5'-Phosphoribosyl)-5-amino-4-imidazolecarboxamide. 1-(5'-Phosphoribosyl)-5-amino-4-(N-succinocarboxamide)-imidazole <=> Fumarate + 1-(5'-Phosphoribosyl)-5-amino-4-imidazolecarboxamide (R04559, EC 4.3.2.2). Catalysed by adenylosuccinate lyase: purB.
10. 1-(5'-Phosphoribosyl)-5-amino-4-imidazolecarboxamide <=> 1-(5'-Phosphoribosyl)-5-formamido-4-imidazolecarboxamide. 10-Formyltetrahydrofolate + 1-(5'-Phosphoribosyl)-5-amino-4-imidazolecarboxamide <=> Tetrahydrofolate + 1-(5'-Phosphoribosyl)-5-formamido-4-imidazolecarboxamide (R04560, EC 2.1.2.3). Catalysed by phosphoribosylaminoimidazolecarboxamide formyltransferase / IMP cyclohydrolase: purH_2 (PFJ30894_02109).
11. 1-(5'-Phosphoribosyl)-5-formamido-4-imidazolecarboxamide <=> IMP. IMP + H2O <=> 1-(5'-Phosphoribosyl)-5-formamido-4-imidazolecarboxamide (R01127, EC 3.5.4.10). Catalysed by phosphoribosylaminoimidazolecarboxamide formyltransferase / IMP cyclohydrolase: purH_2.

## Valine/isoleucine biosynthesis, pyruvate => valine / 2-oxobutanoate => isoleucine (module M00019, partly present)
1. Pyruvate <=> (S)-2-Acetolactate. (S)-2-Acetolactate + CO2 <=> 2 Pyruvate (R00226, EC 2.2.1.6). Catalysed by acetolactate synthase I/II/III large subunit: ilvB (PFJ30894_00410), ilvG (PFJ30894_00994); acetolactate synthase I/III small subunit: ilvH (PFJ30894_00989).
2. (S)-2-Acetolactate <=> 3-Hydroxy-3-methyl-2-oxobutanoic acid (R05071, EC 1.1.1.86). Catalysed by ketol-acid reductoisomerase: ilvC (PFJ30894_00990).
3. 3-Hydroxy-3-methyl-2-oxobutanoic acid => (R)-2,3-Dihydroxy-3-methylbutanoate. (R)-2,3-Dihydroxy-3-methylbutanoate + NADP+ <=> 3-Hydroxy-3-methyl-2-oxobutanoic acid + NADPH + H+ (R04440, EC 1.1.1.86). Catalysed by ketol-acid reductoisomerase: ilvC.
Alternative to steps 2-3: (S)-2-Acetolactate => (R)-2,3-Dihydroxy-3-methylbutanoate. (R)-2,3-Dihydroxy-3-methylbutanoate + NADP+ <=> (S)-2-Acetolactate + NADPH + H+ (R04439, EC 1.1.1.86). Catalysed by ketol-acid reductoisomerase: ilvC.
4. (R)-2,3-Dihydroxy-3-methylbutanoate <=> 3-Methyl-2-oxobutanoic acid. (R)-2,3-Dihydroxy-3-methylbutanoate <=> 3-Methyl-2-oxobutanoic acid + H2O (R04441, EC 4.2.1.9). Catalysed by dihydroxy-acid dehydratase: ilvD (PFJ30894_01352).
5. 3-Methyl-2-oxobutanoic acid <=> L-Valine. Reaction R01214. No gene is listed for this step.
6. New starting compound: 2-Oxobutanoate <=> (S)-2-Aceto-2-hydroxybutanoate. Pyruvate + 2-Oxobutanoate <=> (S)-2-Aceto-2-hydroxybutanoate + CO2 (R08648, EC 2.2.1.6). Catalysed by acetolactate synthase I/II/III large subunit: ilvB, ilvG; acetolactate synthase I/III small subunit: ilvH.
7. (S)-2-Aceto-2-hydroxybutanoate <=> (R)-3-Hydroxy-3-methyl-2-oxopentanoate (R05069, EC 1.1.1.86). Catalysed by ketol-acid reductoisomerase: ilvC.
8. (R)-3-Hydroxy-3-methyl-2-oxopentanoate => (R)-2,3-Dihydroxy-3-methylpentanoate. (R)-2,3-Dihydroxy-3-methylpentanoate + NADP+ <=> (R)-3-Hydroxy-3-methyl-2-oxopentanoate + NADPH + H+ (R05068, EC 1.1.1.86). Catalysed by ketol-acid reductoisomerase: ilvC.
9. (R)-2,3-Dihydroxy-3-methylpentanoate <=> (S)-3-Methyl-2-oxopentanoic acid. (R)-2,3-Dihydroxy-3-methylpentanoate <=> (S)-3-Methyl-2-oxopentanoic acid + H2O (R05070, EC 4.2.1.9). Catalysed by dihydroxy-acid dehydratase: ilvD.
10. (S)-3-Methyl-2-oxopentanoic acid <=> L-Isoleucine. Reaction R02199. No gene is listed for this step.

## Tetrahydrofolate biosynthesis, GTP => THF (module M00126, partly present)
1. GTP <=> Formamidopyrimidine nucleoside triphosphate. GTP + H2O <=> Formamidopyrimidine nucleoside triphosphate (R00428, EC 3.5.4.16). Catalysed by GTP cyclohydrolase IB: folE2 (PFJ30894_01386).
2. Formamidopyrimidine nucleoside triphosphate <=> 2,5-Diaminopyrimidine nucleoside triphosphate. Formamidopyrimidine nucleoside triphosphate + H2O <=> 2,5-Diaminopyrimidine nucleoside triphosphate + Formate (R05046, EC 3.5.4.16). Catalysed by GTP cyclohydrolase IB: folE2.
3. 2,5-Diaminopyrimidine nucleoside triphosphate <=> 2,5-Diamino-6-(5'-triphosphoryl-3',4'-trihydroxy-2'-oxopentyl)-amino-4-oxopyrimidine (R05048, EC 3.5.4.16). Catalysed by GTP cyclohydrolase IB: folE2.
4. 2,5-Diamino-6-(5'-triphosphoryl-3',4'-trihydroxy-2'-oxopentyl)-amino-4-oxopyrimidine <=> 7,8-Dihydroneopterin 3'-triphosphate. 7,8-Dihydroneopterin 3'-triphosphate + H2O <=> 2,5-Diamino-6-(5'-triphosphoryl-3',4'-trihydroxy-2'-oxopentyl)-amino-4-oxopyrimidine (R04639, EC 3.5.4.16). Catalysed by GTP cyclohydrolase IB: folE2.
5. 7,8-Dihydroneopterin 3'-triphosphate <=> Dihydroneopterin phosphate. Reaction R04638. No gene is listed for this step.
6. Dihydroneopterin phosphate <=> 7,8-Dihydroneopterin. Reaction R04621. No gene is listed for this step.
7. 7,8-Dihydroneopterin <=> 6-(Hydroxymethyl)-7,8-dihydropterin. 7,8-Dihydroneopterin <=> Glycolaldehyde + 6-(Hydroxymethyl)-7,8-dihydropterin (R03504, EC 4.1.2.25). Catalysed by dihydroneopterin aldolase / 2-amino-4-hydroxy-6-hydroxymethyldihydropteridine diphosphokinase: sulD (PFJ30894_01388).
8. 6-(Hydroxymethyl)-7,8-dihydropterin <=> 6-Hydroxymethyl-7,8-dihydropterin diphosphate. ATP + 6-(Hydroxymethyl)-7,8-dihydropterin <=> AMP + 6-Hydroxymethyl-7,8-dihydropterin diphosphate (R03503, EC 2.7.6.3). Catalysed by 2-amino-4-hydroxy-6-hydroxymethyldihydropteridine diphosphokinase: sulD.
9. From the product of step 7: 6-(Hydroxymethyl)-7,8-dihydropterin <=> Dihydropteroate. 6-(Hydroxymethyl)-7,8-dihydropterin + 4-Aminobenzoate <=> Dihydropteroate + H2O (R03066, EC 2.5.1.15). Catalysed by dihydropteroate synthase: folP (PFJ30894_01387).
10. From the product of step 8: 6-Hydroxymethyl-7,8-dihydropterin diphosphate <=> Dihydropteroate. 6-Hydroxymethyl-7,8-dihydropterin diphosphate + 4-Aminobenzoate <=> Diphosphate + Dihydropteroate (R03067, EC 2.5.1.15). Catalysed by dihydropteroate synthase: folP.
11. Dihydropteroate <=> Dihydrofolate. ATP + Dihydropteroate + L-Glutamate <=> ADP + Orthophosphate + Dihydrofolate (R02237, EC 6.3.2.12, 6.3.2.17). Catalysed by dihydrofolate synthase / folylpolyglutamate synthase: fgs (PFJ30894_00893).
12. Dihydrofolate <=> Tetrahydrofolate. Reaction R00936 or R00939. No gene is listed for this step.

## Glycolysis (Embden-Meyerhof pathway), glucose => pyruvate (module M00001, partly present)
1. alpha-D-Glucose <=> alpha-D-Glucose 6-phosphate. Reaction R01786 or R02189 or R09085. No gene is listed for this step.
2. alpha-D-Glucose 6-phosphate <=> D-Fructose 6-phosphate (R13199, EC 5.3.1.9). Catalysed by glucose-6-phosphate isomerase: pgi (PFJ30894_02129).
3. D-Fructose 6-phosphate <=> D-Fructose 1,6-bisphosphate. ATP + D-Fructose 6-phosphate <=> ADP + D-Fructose 1,6-bisphosphate (R00756, EC 2.7.1.11). Catalysed by ATP-dependent phosphofructokinase / diphosphate-dependent phosphofructokinase: pfkA1 (PFJ30894_01038).
4. D-Fructose 1,6-bisphosphate <=> Glycerone phosphate + D-Glyceraldehyde 3-phosphate. Reaction R01068 (fba), as in step 5 of module M00165.
5. Glycerone phosphate <=> D-Glyceraldehyde 3-phosphate. Reaction R01015 (pgk_tpi), as in step 1 of module M00002.
6. D-Glyceraldehyde 3-phosphate <=> 3-Phospho-D-glyceroyl phosphate. Reaction R01061 (gap), as in step 2 of module M00002.
7. 3-Phospho-D-glyceroyl phosphate <=> 3-Phospho-D-glycerate. Reaction R01512 (pgk_tpi), as in step 3 of module M00002.
8. 3-Phospho-D-glycerate <=> 2-Phospho-D-glycerate. Reaction R01518 (gpmI, PFJ30894_01751), as in step 4 of module M00002.
9. 2-Phospho-D-glycerate <=> Phosphoenolpyruvate. Reaction R00658 (eno), as in step 5 of module M00002.
10. Phosphoenolpyruvate <=> Pyruvate. Reaction R00200 (pyk), as in step 6 of module M00002.

## Cobalamin biosynthesis, aerobic, uroporphyrinogen III => precorrin 2 => cobyrinate a,c-diamide (module M00925, partly present)
1. Uroporphyrinogen III <=> Precorrin 2. Reaction R03194 (nasF), as in step 1 of module M00924.
2. Precorrin 2 <=> Precorrin 3A. S-Adenosyl-L-methionine + Precorrin 2 <=> S-Adenosyl-L-homocysteine + Precorrin 3A + H+ (R03948, EC 2.1.1.130). Catalysed by precorrin-2/cobalt-factor-2 C20-methyltransferase: cbiL.
3. Precorrin 3A <=> Precorrin 3B. Reaction R05217. No gene is listed for this step.
4. Precorrin 3B <=> Precorrin 4. S-Adenosyl-L-methionine + Precorrin 3B <=> S-Adenosyl-L-homocysteine + Precorrin 4 (R05180, EC 2.1.1.131). Catalysed by precorrin-3B C17-methyltransferase / cobalt-factor III methyltransferase: cbiH.
5. Precorrin 4 <=> Precorrin 5. S-Adenosyl-L-methionine + Precorrin 4 <=> S-Adenosyl-L-homocysteine + Precorrin 5 (R05181, EC 2.1.1.133). Catalysed by precorrin-4/cobalt-precorrin-4 C11-methyltransferase: cbiF.
6. Precorrin 5 <=> Precorrin 6X. Reaction R05219. No gene is listed for this step.
7. Precorrin 6X <=> Precorrin 6Y. Precorrin 6Y + NADP+ <=> Precorrin 6X + NADPH + H+ (R05150, EC 1.3.1.54). Catalysed by precorrin-6A/cobalt-precorrin-6A reductase: cobK.
8. Precorrin 6Y <=> Precorrin 8X. 2 S-Adenosyl-L-methionine + Precorrin 6Y <=> 2 S-Adenosyl-L-homocysteine + Precorrin 8X + CO2 (R05149, EC 2.1.1.132). Catalysed by precorrin-6B C5,15-methyltransferase / cobalt-precorrin-6B C5,C15-methyltransferase: cbiT.
9. Precorrin 8X <=> Hydrogenobyrinate (R05177, EC 5.4.99.61). Catalysed by precorrin-8X/cobalt-precorrin-8 methylmutase: cbiC.
